One subsystem of C_beijerinckii_791 (DriesClose/Validation-PaRMMoSaHN), a genome-scale metabolic model of an organism or community that the file does not name: 47 reactions and 1 gene.

1. Butanoate:CoA ligase (AMP-forming), EC 6.2.1.3
   ATP + CoA + Butyrate → PPi + H+ + AMP + Butyryl-CoA  (cytosol)
   Genes: HFBJIN_10905

2. FACOAL140(ISO), EC 6.2.1.3
   ATP + CoA + fa1 → PPi + AMP + fa1coa  (cytosol)
   Genes: HFBJIN_10905

3. FACOAL150(anteiso), EC 6.2.1.3
   ATP + CoA + fa4 → PPi + AMP + fa4coa  (cytosol)
   Genes: HFBJIN_10905

4. FACOAL150(ISO), EC 6.2.1.3
   ATP + CoA + fa3 → PPi + AMP + fa3coa  (cytosol)
   Genes: HFBJIN_10905

5. FACOAL160(ISO), EC 6.2.1.3
   ATP + CoA + fa6 → PPi + AMP + fa6coa  (cytosol)
   Genes: HFBJIN_10905

6. FACOAL170(anteiso), EC 6.2.1.3
   ATP + CoA + fa12 → PPi + AMP + fa12coa  (cytosol)
   Genes: HFBJIN_10905

7. FACOAL170(ISO), EC 6.2.1.3
   ATP + CoA + fa11 → PPi + AMP + fa11coa  (cytosol)
   Genes: HFBJIN_10905

8. fatty-acid-CoA ligase (decanoate transport via vectoral Co-A coupling), EC 6.2.1.3
   ATP [cytosol] + CoA [cytosol] + H+ [extracellular space] + Decanoate [extracellular space] → PPi [cytosol] + 2 H+ [cytosol] + AMP [cytosol] + Decanoyl-CoA [cytosol]
   Genes: HFBJIN_10905

9. decanoyl-CoA hydrolase, EC 3.1.2.2
   H2O + Decanoyl-CoA → H+ + CoA + Decanoate  (cytosol)

10. fatty-acid--CoA ligase (decanoate), peroxisomal, EC 6.2.1.3
   ATP + CoA + Decanoate → PPi + H+ + AMP + Decanoyl-CoA  (cytosol)
   Genes: HFBJIN_10905

11. fatty-acid-CoA ligase (dodecanoate transport via vectoral Co-A coupling), EC 6.2.1.3
   ATP [cytosol] + CoA [cytosol] + H+ [extracellular space] + ddca [extracellular space] → PPi [cytosol] + 2 H+ [cytosol] + AMP [cytosol] + Lauroyl-CoA [cytosol]
   Genes: HFBJIN_10905

12. lauroyl-CoA hydrolase, EC 3.1.2.2
   H2O + Lauroyl-CoA → H+ + CoA + ddca  (cytosol)

13. acyl-coenzyme A ligase, EC 6.2.1.3
   ATP + CoA + ddca → PPi + H+ + AMP + Lauroyl-CoA  (cytosol)
   Genes: HFBJIN_10905

14. fatty-acid-CoA ligase (tetradecanoate transport via vectoral Co-A coupling), EC 6.2.1.3
   ATP [cytosol] + CoA [cytosol] + H+ [extracellular space] + Myristic acid [extracellular space] → PPi [cytosol] + 2 H+ [cytosol] + AMP [cytosol] + Myristoyl-CoA [cytosol]
   Genes: HFBJIN_10905

15. myristoyl-CoA hydrolase, EC 3.1.2.2
   H2O + Myristoyl-CoA → H+ + CoA + Myristic acid  (cytosol)

16. acyl-coenzyme A ligase, EC 6.2.1.3
   ATP + CoA + Myristic acid → PPi + H+ + AMP + Myristoyl-CoA  (cytosol)
   Genes: HFBJIN_10905

17. fatty-acid-CoA ligase (tetradecenoate transport via vectoral Co-A coupling), EC 6.2.1.3
   ATP [cytosol] + CoA [cytosol] + H+ [extracellular space] + tetradecenoate [extracellular space] → PPi [cytosol] + H+ [cytosol] + AMP [cytosol] + Tetradecenoyl-CoA [cytosol]
   Genes: HFBJIN_10905

18. fatty-acid-CoA ligase (hexadecanoate transport via vectoral Co-A coupling), EC 6.2.1.3
   ATP [cytosol] + CoA [cytosol] + H+ [extracellular space] + Palmitate [extracellular space] → PPi [cytosol] + 2 H+ [cytosol] + AMP [cytosol] + Palmitoyl-CoA [cytosol]
   Genes: HFBJIN_10905

19. Palmitoyl-CoA hydrolase, EC 3.1.2.2
   H2O + Palmitoyl-CoA → H+ + CoA + Palmitate  (cytosol)

20. Palmitate:CoA ligase (AMP-forming), EC 6.2.1.3
   ATP + CoA + Palmitate → PPi + H+ + AMP + Palmitoyl-CoA  (cytosol)
   Genes: HFBJIN_10905

21. fatty-acid-CoA ligase (hexadecenoate transport via vectoral Co-A coupling), EC 6.2.1.3
   ATP [cytosol] + CoA [cytosol] + H+ [extracellular space] + hexadecenoate [extracellular space] → PPi [cytosol] + H+ [cytosol] + AMP [cytosol] + Hexadecenoyl-CoA [cytosol]
   Genes: HFBJIN_10905

22. fatty-acid-CoA ligase (octadecanoate transport via vectoral Co-A coupling), EC 6.2.1.3
   ATP [cytosol] + CoA [cytosol] + H+ [extracellular space] + ocdca [extracellular space] → PPi [cytosol] + 2 H+ [cytosol] + AMP [cytosol] + strcoa [cytosol]
   Genes: HFBJIN_10905

23. Stearoyl-CoA hydrolase, EC 3.1.2.2
   H2O + strcoa → H+ + CoA + ocdca  (cytosol)

24. acyl-coenzyme A ligase, EC 6.2.1.3
   ATP + CoA + ocdca → PPi + H+ + AMP + strcoa  (cytosol)
   Genes: HFBJIN_10905

25. fatty-acid-CoA ligase (octadecenoate transport via vectoral Co-A coupling), EC 6.2.1.3
   ATP [cytosol] + CoA [cytosol] + H+ [extracellular space] + octadecenoate [extracellular space] → PPi [cytosol] + H+ [cytosol] + AMP [cytosol] + Octadecenoyl-CoA [cytosol]
   Genes: HFBJIN_10905

26. fatty-acid-CoA ligase (hexanoate transport via vectoral Co-A coupling), EC 6.2.1.3
   ATP [cytosol] + CoA [cytosol] + H+ [extracellular space] + Hexanoate [extracellular space] → PPi [cytosol] + 2 H+ [cytosol] + AMP [cytosol] + Hexanoyl-CoA [cytosol]
   Genes: HFBJIN_10905

27. fatty-acid-CoA ligase (octanoate transport via vectoral Co-A coupling), EC 6.2.1.3
   ATP [cytosol] + CoA [cytosol] + H+ [extracellular space] + octanoate [extracellular space] → PPi [cytosol] + 2 H+ [cytosol] + AMP [cytosol] + Octanoyl-CoA [cytosol]
   Genes: HFBJIN_10905

28. octanoyl-CoA ligase, EC 6.2.1.3
   ATP + CoA + octanoate → PPi + H+ + AMP + Octanoyl-CoA  (cytosol)
   Genes: HFBJIN_10905

29. fatty-acid--CoA ligase (octadecynoate), EC 6.2.1.3
   ATP + CoA + octadecynoate → PPi + AMP + Octadecynoyl-CoA  (cytosol)
   Genes: HFBJIN_10905

30. fatty-acid--CoA ligase (Iso-C16:1), EC 6.2.1.3
   ATP + CoA + Fatty acid (Iso-C16:1) ⇌ PPi + H+ + AMP + Iso-C16:1 CoA  (cytosol)
   Genes: HFBJIN_10905

31. fatty-acid--CoA ligase (anteiso-C17:1), EC 6.2.1.3
   ATP + CoA + Fatty acid (Anteiso-C17:1) ⇌ PPi + H+ + AMP + Anteiso-C17:1 CoA  (cytosol)
   Genes: HFBJIN_10905

32. fatty-acid--CoA ligase (Iso-C17:1), EC 6.2.1.3
   ATP + CoA + Fatty acid (Iso-C17:1) ⇌ PPi + H+ + AMP + Iso-C17:1 CoA  (cytosol)
   Genes: HFBJIN_10905

33. fatty-acid--CoA ligase (Iso-C14:0), EC 6.2.1.3
   ATP + CoA + fa1 → PPi + AMP + Iso-C14:0 CoA  (cytosol)
   Genes: HFBJIN_10905

34. fatty-acid--CoA ligase (anteiso-C15:0), EC 6.2.1.3
   ATP + CoA + fa4 → PPi + AMP + Anteiso-C15:0 CoA  (cytosol)
   Genes: HFBJIN_10905

35. fatty-acid--CoA ligase (Iso-C15:0), EC 6.2.1.3
   ATP + CoA + fa3 → PPi + AMP + Iso-C15:0 CoA  (cytosol)
   Genes: HFBJIN_10905

36. fatty-acid--CoA ligase (Iso-C16:0), EC 6.2.1.3
   ATP + CoA + fa6 → PPi + AMP + Iso-C16:0 CoA  (cytosol)
   Genes: HFBJIN_10905

37. fatty-acid--CoA ligase (Iso-C17:0), EC 6.2.1.3
   ATP + CoA + fa11 → PPi + AMP + Iso-C17:0 CoA  (cytosol)
   Genes: HFBJIN_10905

38. Icosanoyl-CoA hydrolase, EC 3.1.2.2
   H2O + Icosanoyl-CoA → 2 H+ + CoA + Arachidic acid  (cytosol)

39. Oleoyl-CoA hydrolase, EC 3.1.2.2
   H2O + Oleoyl-CoA → H+ + CoA + Oleate  (cytosol)

40. acyl coa transferase (c18:1(c9)), EC 6.2.1.3
   ATP + CoA + Oleate → PPi + H+ + AMP + cis-octadec-9-enoyl-coa  (cytosol)
   Genes: HFBJIN_10905

41. Linoleoyl-CoA hydrolase, EC 3.1.2.2
   H2O + Linoleoyl-CoA → 2 H+ + CoA + Linoleate  (cytosol)

42. rxn11713, EC 3.1.2.2
   H2O + alpha-Linolenoyl-CoA → 2 H+ + CoA + Linolenate  (cytosol)

43. rxn11714, EC 3.1.2.2
   H2O + (5Z,8Z,11Z,14Z,17Z)-Icosapentaenoyl-CoA → 2 H+ + CoA + Eicosapentaenoic acid  (cytosol)

44. rxn11715, EC 3.1.2.2
   H2O + (4Z,7Z,10Z,13Z,16Z,19Z)-Docosahexaenoyl-CoA → 2 H+ + CoA + Docosahexaenoic acid  (cytosol)

45. rxn11716, EC 3.1.2.2
   H2O + gamma-Linolenoyl-CoA → 2 H+ + CoA + Gamolenic acid  (cytosol)

46. rxn11717, EC 3.1.2.2
   H2O + 8,11,14-Icosatrienoyl-CoA → 2 H+ + CoA + 8,11,14-Icosatrienoate  (cytosol)

47. rxn11718, EC 3.1.2.2
   H2O + Arachidonyl-CoA → 2 H+ + CoA + Arachidonate  (cytosol)

Subsystem: sporopollenin precursors biosynthesis